Pathway: Biosynthesis of nucleotide sugars - Alicycliphilus denitrificans BC
KEGG pathway adn01250
Organism: Alicycliphilus denitrificans BC (Prokaryotes > Bacteria > Betaproteobacteria > Alicycliphilus)
Genes are placed on KEGG's reference pathway by orthology. The organism may not use every step.
Class: Pathway map

UDP-MurNAc biosynthesis, Fru-6P => UDP-MurNAc (module M00995, complete in this genome):
1. D-Fructose 6-phosphate => D-Glucosamine 6-phosphate. L-Glutamine + D-Fructose 6-phosphate <=> L-Glutamate + D-Glucosamine 6-phosphate (R00768, EC 2.6.1.16). Catalysed by glutamine---fructose-6-phosphate transaminase (isomerizing): Alide_0721.
2. D-Glucosamine 6-phosphate => alpha-D-Glucosamine 1-phosphate. alpha-D-Glucosamine 1-phosphate <=> D-Glucosamine 6-phosphate (R02060, EC 5.4.2.10). Catalysed by phosphoglucosamine mutase: Alide_2496.
3. alpha-D-Glucosamine 1-phosphate => N-Acetyl-alpha-D-glucosamine 1-phosphate. Acetyl-CoA + alpha-D-Glucosamine 1-phosphate <=> CoA + N-Acetyl-alpha-D-glucosamine 1-phosphate (R05332, EC 2.3.1.157). Catalysed by bifunctional UDP-N-acetylglucosamine pyrophosphorylase / glucosamine-1-phosphate N-acetyltransferase: Alide_0716.
4. N-Acetyl-alpha-D-glucosamine 1-phosphate => UDP-N-acetyl-alpha-D-glucosamine. UTP + N-Acetyl-alpha-D-glucosamine 1-phosphate <=> Diphosphate + UDP-N-acetyl-alpha-D-glucosamine (R00416, EC 2.7.7.23). Catalysed by bifunctional UDP-N-acetylglucosamine pyrophosphorylase / glucosamine-1-phosphate N-acetyltransferase: Alide_0716.
5. UDP-N-acetyl-alpha-D-glucosamine => UDP-N-acetyl-3-(1-carboxyvinyl)-D-glucosamine. Phosphoenolpyruvate + UDP-N-acetyl-alpha-D-glucosamine <=> UDP-N-acetyl-3-(1-carboxyvinyl)-D-glucosamine + Orthophosphate (R00660, EC 2.5.1.7). Catalysed by UDP-N-acetylglucosamine 1-carboxyvinyltransferase: Alide_0872.
6. UDP-N-acetyl-3-(1-carboxyvinyl)-D-glucosamine => UDP-N-acetylmuramate. UDP-N-acetylmuramate + NAD+ <=> UDP-N-acetyl-3-(1-carboxyvinyl)-D-glucosamine + NADH + H+ (R03191, EC 1.3.1.98). Catalysed by UDP-N-acetylmuramate dehydrogenase: Alide_1498. Alternatively: UDP-N-acetylmuramate + NADP+ <=> UDP-N-acetyl-3-(1-carboxyvinyl)-D-glucosamine + NADPH + H+ (R03192, EC 1.3.1.98). Catalysed by UDP-N-acetylmuramate dehydrogenase: Alide_1498.

CMP-KDO biosynthesis, ribulose-5P => CMP-KDO (module M00063, complete in this genome):
1. D-Ribulose 5-phosphate => D-Arabinose 5-phosphate. D-Arabinose 5-phosphate <=> D-Ribulose 5-phosphate (R01530, EC 5.3.1.13). Catalysed by arabinose-5-phosphate isomerase: Alide_4398.
2. D-Arabinose 5-phosphate => 3-Deoxy-D-manno-octulosonate 8-phosphate. 3-Deoxy-D-manno-octulosonate 8-phosphate + Orthophosphate <=> Phosphoenolpyruvate + D-Arabinose 5-phosphate + H2O (R03254, EC 2.5.1.55). Catalysed by 2-dehydro-3-deoxyphosphooctonate aldolase (KDO 8-P synthase): Alide_1093.
3. 3-Deoxy-D-manno-octulosonate 8-phosphate => 3-Deoxy-D-manno-octulosonate. 3-Deoxy-D-manno-octulosonate 8-phosphate + H2O <=> 3-Deoxy-D-manno-octulosonate + Orthophosphate (R03350, EC 3.1.3.45). Catalysed by 3-deoxy-D-manno-octulosonate 8-phosphate phosphatase (KDO 8-P phosphatase): Alide_4397.
4. 3-Deoxy-D-manno-octulosonate => CMP-3-deoxy-D-manno-octulosonate. CTP + 3-Deoxy-D-manno-octulosonate <=> Diphosphate + CMP-3-deoxy-D-manno-octulosonate (R03351, EC 2.7.7.38). Catalysed by 3-deoxy-manno-octulosonate cytidylyltransferase (CMP-KDO synthetase): Alide_2629.

dTDP-L-Rha biosynthesis, Glc-1P => dTDP-L-Rha (module M00793, complete in this genome):
1. D-Glucose 1-phosphate => dTDP-glucose. dTTP + D-Glucose 1-phosphate <=> Diphosphate + dTDP-glucose (R02328, EC 2.7.7.24). Catalysed by glucose-1-phosphate thymidylyltransferase: Alide_0644.
2. dTDP-glucose => dTDP-4-oxo-6-deoxy-D-glucose. dTDP-glucose <=> dTDP-4-oxo-6-deoxy-D-glucose + H2O (R06513, EC 4.2.1.46). Catalysed by dTDP-glucose 4,6-dehydratase: Alide_0642.
3. dTDP-4-oxo-6-deoxy-D-glucose <=> dTDP-4-dehydro-beta-L-rhamnose (R06514, EC 5.1.3.13). Catalysed by dTDP-4-dehydrorhamnose 3,5-epimerase: Alide_0645.
4. dTDP-4-dehydro-beta-L-rhamnose => dTDP-L-rhamnose. dTDP-L-rhamnose + NADP+ <=> dTDP-4-dehydro-beta-L-rhamnose + NADPH + H+ (R02777, EC 1.1.1.133). Catalysed by dTDP-4-dehydrorhamnose reductase: Alide_0643.

UDP-GalNAcA biosynthesis, UDP-GlcNAc => UDP-GalNAcA (module M01036, complete in this genome):
1. UDP-N-acetyl-alpha-D-glucosamine => UDP-N-acetyl-2-amino-2-deoxy-D-glucuronate. UDP-N-acetyl-alpha-D-glucosamine + 2 NAD+ + H2O <=> UDP-N-acetyl-2-amino-2-deoxy-D-glucuronate + 2 NADH + 2 H+ (R00421, EC 1.1.1.136). Catalysed by UDP-N-acetyl-D-glucosamine/UDP-N-acetyl-D-galactosamine dehydrogenase: Alide_0758.
2. UDP-N-acetyl-2-amino-2-deoxy-D-glucuronate <=> UDP-N-acetyl-D-galactosaminuronic acid (R08706, EC 5.1.3.45). Catalysed by UDP-N-acetylglucosamine/UDP-N-acetyl-alpha-D-glucosaminouronate 4-epimerase: Alide_0759.
3. From the substrate of step 1: UDP-N-acetyl-alpha-D-glucosamine <=> UDP-N-acetyl-D-galactosamine (R00418, EC 5.1.3.7). Catalysed by UDP-N-acetylglucosamine/UDP-N-acetyl-alpha-D-glucosaminouronate 4-epimerase: Alide_0759.
4. UDP-N-acetyl-D-galactosamine => UDP-N-acetyl-D-galactosaminuronic acid. UDP-N-acetyl-D-galactosamine + 2 NAD+ + H2O <=> UDP-N-acetyl-D-galactosaminuronic acid + 2 NADH + 2 H+ (R06894, EC 1.1.1.-). Catalysed by UDP-N-acetyl-D-glucosamine/UDP-N-acetyl-D-galactosamine dehydrogenase: Alide_0758.

UDP-MurNAc biosynthesis, anhMurNAc => UDP-MurNAc (module M00996, complete in this genome):
1. 1,6-Anhydro-N-acetyl-beta-muramate => N-Acetylmuramic acid 6-phosphate. ATP + 1,6-Anhydro-N-acetyl-beta-muramate + H2O <=> ADP + N-Acetylmuramic acid 6-phosphate (R12755, EC 2.7.1.170). Catalysed by anhydro-N-acetylmuramic acid kinase: Alide_0712.
2. N-Acetylmuramic acid 6-phosphate => N-Acetylmuramate. N-Acetylmuramic acid 6-phosphate + H2O <=> N-Acetylmuramate + Orthophosphate (R11785, EC 3.1.3.105). Catalysed by N-acetyl-D-muramate 6-phosphate phosphatase: Alide_1858.
3. N-Acetylmuramate => N-Acetylmuramic acid alpha-1-phosphate. N-Acetylmuramate + ATP <=> N-Acetylmuramic acid alpha-1-phosphate + ADP (R11024, EC 2.7.1.221). Catalysed by N-acetylmuramate 1-kinase: Alide_4380.
4. N-Acetylmuramic acid alpha-1-phosphate => UDP-N-acetylmuramate. N-Acetylmuramic acid alpha-1-phosphate + UTP <=> UDP-N-acetylmuramate + Diphosphate (R11025, EC 2.7.7.99). Catalysed by N-acetyl-alpha-D-muramate 1-phosphate uridylyltransferase: Alide_4168.

GDP-Man biosynthesis, Fru-6P => GDP-Man (module M01000, complete in this genome):
1. D-Fructose 6-phosphate <=> D-Mannose 6-phosphate. D-Mannose 6-phosphate <=> D-Fructose 6-phosphate (R00772, EC 5.3.1.8). Catalysed by mannose-1-phosphate guanylyltransferase / mannose-6-phosphate isomerase: Alide_0735.
2. D-Mannose 6-phosphate <=> D-Mannose 1-phosphate (R01818, EC 5.4.2.8). Catalysed by phosphomannomutase: Alide_2592.
3. D-Mannose 1-phosphate => GDP-mannose. GTP + D-Mannose 1-phosphate <=> Diphosphate + GDP-mannose (R00885, EC 2.7.7.13). Catalysed by mannose-1-phosphate guanylyltransferase / mannose-6-phosphate isomerase: Alide_0735.

UDP-GlcA/GalA biosynthesis, UDP-Glc => UDP-GlcA => UDP-GalA (module M00999, complete in this genome):
1. UDP-glucose => UDP-glucuronate. UDP-glucose + H2O + 2 NAD+ <=> UDP-glucuronate + 2 NADH + 2 H+ (R00286, EC 1.1.1.22). Catalysed by UDPglucose 6-dehydrogenase: Alide_0481.
2. UDP-glucuronate <=> UDP-D-galacturonate (R01385, EC 5.1.3.6). Catalysed by UDP-glucuronate 4-epimerase: Alide_0482.

UDP-ManNAcA biosynthesis, UDP-GlcNAc => UDP-ManNAcA (module M01014, complete in this genome):
1. UDP-N-acetyl-alpha-D-glucosamine <=> UDP-N-acetyl-D-mannosamine (R00420, EC 5.1.3.14). Catalysed by UDP-N-acetylglucosamine 2-epimerase (non-hydrolysing): Alide_0748.
2. UDP-N-acetyl-D-mannosamine => UDP-N-acetyl-D-mannosaminouronate. UDP-N-acetyl-D-mannosamine + 2 NAD+ + H2O <=> UDP-N-acetyl-D-mannosaminouronate + 2 NADH + 2 H+ (R03317, EC 1.1.1.336). Catalysed by UDP-N-acetyl-D-mannosaminuronic acid dehydrogenase: Alide_0749.

UDP-Glc biosynthesis, Glc => UDP-Glc (module M00549, partly present):
1. alpha-D-Glucose => alpha-D-Glucose 6-phosphate. ATP + alpha-D-Glucose <=> ADP + alpha-D-Glucose 6-phosphate (R01786, EC 2.7.1.2). Catalysed by glucokinase: Alide_0598.
2. alpha-D-Glucose 6-phosphate => D-Glucose 1-phosphate. Reaction R00959. No gene is listed for this step.
3. D-Glucose 1-phosphate => UDP-glucose. UTP + D-Glucose 1-phosphate <=> Diphosphate + UDP-glucose (R00289, EC 2.7.7.9). Catalysed by UTP--glucose-1-phosphate uridylyltransferase: Alide_2821.

GDP-DDmanHep biosynthesis, sedoheptulose-7P => GDP-DDmanHep (module M01028, partly present):
1. Sedoheptulose 7-phosphate <=> D-glycero-alpha-D-manno-Heptose 7-phosphate (R09769, EC 5.3.1.28). Catalysed by D-sedoheptulose 7-phosphate isomerase: Alide_0488.
2. D-glycero-alpha-D-manno-Heptose 7-phosphate => D-glycero-alpha-D-manno-Heptose 1,7-bisphosphate. Reaction R09770. No gene is listed for this step.
3. D-glycero-alpha-D-manno-Heptose 1,7-bisphosphate => D-glycero-alpha-D-manno-Heptose 1-phosphate. D-glycero-alpha-D-manno-Heptose 1,7-bisphosphate + H2O <=> D-glycero-alpha-D-manno-Heptose 1-phosphate + Orthophosphate (R09771, EC 3.1.3.83). Catalysed by D-glycero-D-manno-heptose 1,7-bisphosphate phosphatase: Alide_0634.
4. D-glycero-alpha-D-manno-Heptose 1-phosphate => GDP-D-glycero-alpha-D-manno-heptose. Reaction R09772. No gene is listed for this step.

Further reactions:
- UDP-N-acetyl-alpha-D-glucosamine => UDP-2-acetamido-4-dehydro-2,6-dideoxyglucose. UDP-N-acetyl-alpha-D-glucosamine <=> UDP-2-acetamido-4-dehydro-2,6-dideoxyglucose + H2O (R10266, EC 4.2.1.135). Catalysed by UDP-N-acetylglucosamine 4,6-dehydratase: Alide_3152.
- Sedoheptulose 7-phosphate <=> D-glycero-beta-D-manno-Heptose 7-phosphate (R05645, EC 5.3.1.28). Catalysed by D-sedoheptulose 7-phosphate isomerase: Alide_0488.
- D-glycero-beta-D-manno-Heptose 1,7-bisphosphate => D-glycero-beta-D-manno-Heptose 1-phosphate. D-glycero-beta-D-manno-Heptose 1,7-bisphosphate + H2O <=> D-glycero-beta-D-manno-Heptose 1-phosphate + Orthophosphate (R05647, EC 3.1.3.82). Catalysed by D-glycero-D-manno-heptose 1,7-bisphosphate phosphatase: Alide_0634.
- CDP-4-dehydro-6-deoxy-D-glucose => CDP-4-dehydro-3,6-dideoxy-D-glucose. CDP-4-dehydro-3,6-dideoxy-D-glucose + NAD+ + H2O <=> CDP-4-dehydro-6-deoxy-D-glucose + NADH + H+ (R03391, EC 1.17.1.1). Catalysed by CDP-4-dehydro-6-deoxyglucose reductase, E3: Alide_1414, Alide_2704, Alide_3615.
- CDP-4-dehydro-6-deoxy-D-glucose => CDP-4-dehydro-3,6-dideoxy-D-glucose. CDP-4-dehydro-3,6-dideoxy-D-glucose + NADP+ + H2O <=> CDP-4-dehydro-6-deoxy-D-glucose + NADPH + H+ (R03392, EC 1.17.1.1). Catalysed by CDP-4-dehydro-6-deoxyglucose reductase, E3: Alide_1414, Alide_2704, Alide_3615.
- UDP-glucose <=> UDP-alpha-D-galactose (R00291, EC 5.1.3.2). Catalysed by UDP-glucose 4-epimerase: Alide_0889.
- alpha-D-Glucose 6-phosphate <=> D-Fructose 6-phosphate (R13199, EC 5.3.1.9). Catalysed by glucose-6-phosphate isomerase: Alide_0817.
- N-Acetyl-D-glucosamine => N-Acetyl-alpha-D-glucosamine 1-phosphate. N-Acetyl-D-glucosamine + ATP <=> N-Acetyl-alpha-D-glucosamine 1-phosphate + ADP (R08968, EC 2.7.1.162, 2.7.1.-). Catalysed by N-acetylmuramate 1-kinase: Alide_4380.

Modules complete in this genome:
- CMP-KDO biosynthesis, ribulose-5P => CMP-KDO (M00063)
- dTDP-L-Rha biosynthesis, Glc-1P => dTDP-L-Rha (M00793)
- UDP-GlcNAc biosynthesis, prokaryotes, Fru-6P => UDP-GlcNAc (M00909)
- UDP-MurNAc biosynthesis, Fru-6P => UDP-MurNAc (M00995)
- UDP-GalNAcA biosynthesis, UDP-GlcNAc => UDP-GalNAcA (M01036)
- UDP-GlcA/GalA biosynthesis, UDP-Glc => UDP-GlcA => UDP-GalA (M00999)
- UDP-ManNAcA biosynthesis, UDP-GlcNAc => UDP-ManNAcA (M01014)
- UDP-MurNAc biosynthesis, anhMurNAc => UDP-MurNAc (M00996)
- GDP-Man biosynthesis, Fru-6P => GDP-Man (M01000)
